Pathway: Fluorobenzoate degradation - Amycolatopsis mediterranei RB
KEGG pathway amz00364
Organism: Amycolatopsis mediterranei RB (Prokaryotes > Bacteria > Actinomycetota > Amycolatopsis)
The steps and any description are KEGG's general ones. This genome's genes are matched to them by orthology.
Class: Metabolism > Xenobiotics biodegradation and metabolism

[Reactions]
- 5-Fluoromuconolactone => 2-Maleylacetate. 5-Fluoromuconolactone + H2O <=> 2-Maleylacetate + Hydrofluoric acid (R08120, EC 3.1.1.45). Catalysed by carboxymethylenebutenolidase: B737_4950, B737_6895, B737_4597, B737_0269, B737_9024.
- 3-Fluoro-cis,cis-muconate <=> 4-Fluoromuconolactone (R08116, EC 5.5.1.1). Catalysed by muconate cycloisomerase: B737_5011.
- 4-Fluoromuconolactone => 2-Maleylacetate. 4-Fluoromuconolactone + H2O <=> 2-Maleylacetate + Hydrofluoric acid (R08121, EC 3.1.1.45). Catalysed by carboxymethylenebutenolidase: B737_4950, B737_6895, B737_4597, B737_0269, B737_9024.
